One subsystem of AGORA2 Klebsiella pneumoniae VAKPC280, a genome-scale metabolic model of Klebsiella pneumoniae VAKPC280, version 2.01: 6 reactions and 14 genes.
Reactions are grouped by the subsystem they have in other AGORA2 strains.

reaction | equation | compartment | EC | gene rule | PMID
Oxaloacetate Decarboxylase | H+ + Oxaloacetate => CO2 + Pyruvate | cytoplasm | 1.1.1.38, 1.1.1.40, 4.1.1.-, 4.1.1.3 | HK41_RS15640 or HK41_RS15645 or HK41_RS15650 | -
Propanoate:CoA ligase (AMP-forming) irreversible | ATP + H+ + Propionate => Propinol adenylate + Diphosphate | cytoplasm | - | HK41_RS01430 or WP_002885145.1 | -
Propinol Adenylate:Coa Ligase (AMP-Forming) Ec:6.2.1.17 Ec:6.2.1.1 | Propinol adenylate + CoA <=> AMP + H+ + Propanoyl-CoA | cytoplasm | 6.2.1.17 | HK41_RS01430 or WP_002885145.1 | -
ATP:(R)-Glycerate 3-Phosphotransferase Ec:2.7.1.31 | ATP + D-glycerate => 3-Phospho-D-glycerate + ADP + H+ | cytoplasm | 2.7.1.31 | HK41_RS16665 or WP_002915222.1 or WP_002904836.1 or HK41_RS22485 or HK41_RS02965 or WP_002907739.1 or HK41_RS11430 or HK41_RS13020 | -
Isocitrate:NADP+ Oxidoreductase (Decarboxylating) Ec:1.1.1.42 | Isocitrate + NADP+ <=> oxalatosuccinate(3-) + H+ + NADPH | cytoplasm | 1.1.1.42 | HK41_RS20675 | -
Oxalosuccinate:NADP+ Oxidoreductase (Decarboxylating) Ec:1.1.1.42 | oxalatosuccinate(3-) + H+ => 2-Oxoglutarate + CO2 | cytoplasm | 1.1.1.42 | HK41_RS20675 | -

Genes: HK41_RS15640, HK41_RS15645, HK41_RS15650, HK41_RS20675, HK41_RS01430, WP_002885145.1, HK41_RS16665, WP_002915222.1, WP_002904836.1, HK41_RS22485, HK41_RS02965, WP_002907739.1, HK41_RS11430, HK41_RS13020

Subsystem: Unassigned